Enterobacter-Hormaechei (paromita98/RECONSTRUCTION-OF-GENOME-SCALE-METABOLIC-MODEL): melibiose degradation
Organism: Enterobacter hormaechei
30 reactions.

- H2O + Galactosylglycerol → Glycerol + Galactose in the cytosol. Galactosylglycerol galactohydrolase (EC 3.2.1.22), no gene assigned.
- H2O + Galactinol → Galactose + L-Inositol in the cytosol. 3-O-alpha-D-Galactosyl-1D-myo-inositol galactohydrolase (EC 3.2.1.22), no gene assigned.
- H2O + Epimelibiose → Galactose + D-Mannose in the cytosol. Epimelibiose galactohydrolase (EC 3.2.1.22), no gene assigned.
- H2O + Melibiitol → Sorbitol + Galactose in the cytosol. Melibiitol galactohydrolase (EC 3.2.1.22), no gene assigned.
- H2O + Stachyose → Galactose + Melitose in the cytosol. a-galactosidase (stachyose) (EC 3.2.1.22), no gene assigned.
- H2O + Melitose → Sucrose + Galactose in the cytosol. Raffinose galactohydrolase (EC 3.2.1.22), no gene assigned.
- H2O + Melitose → Sucrose + beta D-Galactose in the cytosol. Raffinose galactohydrolase (EC 3.2.1.22), no gene assigned.
- H2O + Melitose → Sucrose + alpha-D-Galactose in the cytosol. Raffinose galactohydrolase (EC 3.2.1.22), no gene assigned.
- H2O + Digalactosylceramide ⇌ Cerebroside + Galactose in the cytosol. alpha-galactosidase, putative / melibiase, putative / alpha-D-galactoside galactohydrolase, putative (EC 3.2.1.22), no gene assigned.
- H2O + DGDG ⇌ Galactose + MGDG in the cytosol. alpha-galactosidase, putative / melibiase, putative / alpha-D-galactoside galactohydrolase, putative (EC 3.2.1.22), no gene assigned.
- H2O + Manninotriose → Galactose + Melibiose in the cytosol. rxn03838 (EC 3.2.1.22), no gene assigned.
- H2O + Melibiose → D-Glucose + Galactose in the cytosol. melibiose galactohydrolase (EC 3.2.1.22), no gene assigned.
- H2O + Melibiose → beta-D-Glucose + alpha-D-Galactose in the cytosol. alpha-D-galactosidase (EC 3.2.1.22), no gene assigned.
- H2O + Melibiose → ALPHA-D-GLUCOSE + alpha-D-Galactose in the cytosol. melibiose galactohydrolase (EC 3.2.1.22), no gene assigned.
- H2O + Digalactosylceramide → Galactose + Cerebroside in the cytosol. Digalactosylceramide galactohydrolase (EC 3.2.1.22), no gene assigned.
- H2O + DGDG → Galactose + MGDG in the cytosol. Digalactosyl-diacylglycerol galactohydrolase (EC 3.2.1.22), no gene assigned.
- H2O + Galactosylglycerol → Glycerol + beta D-Galactose in the cytosol. Galactosylglycerol galactohydrolase (EC 3.2.1.22), no gene assigned.
- H2O + Galactosylglycerol → Glycerol + alpha-D-Galactose in the cytosol. Galactosylglycerol galactohydrolase (EC 3.2.1.22), no gene assigned.
- H2O + Galactinol → L-Inositol + beta D-Galactose in the cytosol. 1-alpha-D-Galactosyl-myo-inositol galactohydrolase (EC 3.2.1.22), no gene assigned.
- H2O + Galactinol → L-Inositol + alpha-D-Galactose in the cytosol. 1-alpha-D-Galactosyl-myo-inositol galactohydrolase (EC 3.2.1.22), no gene assigned.
- H2O + Epimelibiose → alpha-D-Galactose + ALPHA-D-MANNOSE in the cytosol. Epimelibiose galactohydrolase (EC 3.2.1.22), no gene assigned.
- H2O + Melibiitol → Sorbitol + beta D-Galactose in the cytosol. Melibiitol galactohydrolase (EC 3.2.1.22), no gene assigned.
- H2O + Melibiitol → Sorbitol + alpha-D-Galactose in the cytosol. Melibiitol galactohydrolase (EC 3.2.1.22), no gene assigned.
- H2O + Stachyose → Melitose + beta D-Galactose in the cytosol. R03634 (EC 3.2.1.22), no gene assigned.
- H2O + Stachyose → Melitose + alpha-D-Galactose in the cytosol. R03634 (EC 3.2.1.22), no gene assigned.
- H2O + Digalactosylceramide → Cerebroside + beta D-Galactose in the cytosol. Digalactosylceramide galactohydrolase (EC 3.2.1.22), no gene assigned.
- H2O + Digalactosylceramide → Cerebroside + alpha-D-Galactose in the cytosol. Digalactosylceramide galactohydrolase (EC 3.2.1.22), no gene assigned.
- H2O + 2,3-Di-O-acyl-1-O-(6-O-alpha-D-galactosyl-beta-D-galactosyl)-D- glycerol → beta D-Galactose + MGDG in the cytosol. Digalactosyl-diacylglycerol galactohydrolase (EC 3.2.1.22), no gene assigned.
- H2O + 2,3-Di-O-acyl-1-O-(6-O-alpha-D-galactosyl-beta-D-galactosyl)-D- glycerol → MGDG + alpha-D-Galactose in the cytosol. Digalactosyl-diacylglycerol galactohydrolase (EC 3.2.1.22), no gene assigned.
- H2O + Manninotriose → Melibiose + alpha-D-Galactose in the cytosol. R05549 (EC 3.2.1.22), no gene assigned.